Cardiolipin Biosynthesis CL(i-12:0/14:0/14:0/24:0) (SMP0230899)

Organism: Homo sapiens
Category: Metabolite Pathway / Metabolic

Summary
Cardiolipin (CL) is an important component of the inner mitochondrial membrane where it constitutes about 20% of the total lipid composition. It is essential for the optimal function of numerous enzymes that are involved in mitochondrial energy metabolism (Wikipedia). Cardiolipin biosynthesis occurs mainly in the mitochondria, but there also exists an alternative synthesis route for CDP-diacylglycerol that takes place in the endoplasmic reticulum. This second route may supplement this pathway. All membrane-localized enzymes are coloured dark green in the image. First, dihydroxyacetone phosphate (or glycerone phosphate) from glycolysis is used by the cytosolic enzyme glycerol-3-phosphate dehydrogenase [NAD(+)] to synthesize sn-glycerol 3-phosphate. Second, the mitochondrial outer membrane enzyme glycerol-3-phosphate acyltransferase esterifies an acyl-group to the sn-1 position of sn-glycerol 3-phosphate to form 1-acyl-sn-glycerol 3-phosphate (lysophosphatidic acid or LPA). Third, the enzyme 1-acyl-sn-glycerol-3-phosphate acyltransferase converts LPA into phosphatidic acid (PA or 1,2-diacyl-sn-glycerol 3-phosphate) by esterifying an acyl-group to the sn-2 position of the glycerol backbone. PA is then transferred to the inner mitochondrial membrane to continue cardiolipin synthesis. Fourth, magnesium-dependent phosphatidate cytidylyltransferase catalyzes the conversion of PA into CDP-diacylglycerol. Fifth, CDP-diacylglycerol--glycerol-3-phosphate 3-phosphatidyltransferase synthesizes phosphatidylglycerophosphate (PGP). Sixth, phosphatidylglycerophosphatase and protein-tyrosine phosphatase dephosphorylates PGP to form phosphatidylglycerol (PG). Last, cardiolipin synthase catalyzes the synthesis of cardiolipin by transferring a phosphatidyl group from a second CDP-diacylglycerol to PG. It requires a divalent metal cation cofactor.

Proteins
Glycerol-3-phosphate dehydrogenase [NAD(+)], cytoplasmic (GPD1, P21695); 1-Acyl-sn-glycerol-3-phosphate acyltransferase epsilon (AGPAT5, Q9NUQ2); Phosphatidate cytidylyltransferase 2 (CDS2, O95674); CDP-diacylglycerol--glycerol-3-phosphate 3-phosphatidyltransferase, mitochondrial (PGS1, Q32NB8); Phosphatidylglycerophosphatase and protein-tyrosine phosphatase 1 (PTPMT1, Q8WUK0); Cardiolipin synthase (CRLS1, Q9UJA2); Glycerol-3-phosphate acyltransferase

Genes in the diagram
GPAM

Metabolites
CDP-DG(14:0/24:0); Coenzyme A; Cytidine monophosphate; Cytidine triphosphate; Dihydroxyacetone phosphate; Glycerol 3-phosphate; Hydrogen Ion; Isododecanoyl-CoA; LysoPA(i-12:0/0:0); NAD; NADH; PG(16:0/16:0); Phosphate; Pyrophosphate; Tetradecanoyl-CoA ; Water

Reactions among these elements
1. Dihydroxyacetone phosphate + NADH => Glycerol 3-phosphate + NAD; enzyme: Glycerol-3-phosphate dehydrogenase [NAD(+)], cytoplasmic (GPD1)
2. Isododecanoyl-CoA + Glycerol 3-phosphate => Coenzyme A + LysoPA(i-12:0/0:0); enzyme: Glycerol-3-phosphate acyltransferase (GPAM)

References
PMID 16678169, PMID 21173190, PMID 22409430, PMID 18238778, PMID 24549054, PMID 7772607, PMID 14702039, PMID 17974005